One subsystem of Path2Models BMID000000142115, a genome-scale metabolic model of Pseudomonas stutzeri CCUG 29243: 3 reactions and 6 genes.
The model assigns no subsystems; reactions are grouped by the KEGG pathway of their KEGG reaction, so a group may be only a fragment of its pathway. Arrows are two-way because the pipeline did not curate directions.

1. 3-hydroxy-5-methylhex-4-enoyl-CoA:NAD+ oxidoreductase, EC 1.1.1.35
   H(+) + NADH(2-) + 5-methyl-3-oxo-4-hexenoyl-CoA <-> 3-hydroxy-5-methylhex-4-enoyl-CoA + NAD(+)  (intracellular)
   Genes: A458_12155

2. 3-hydroxy-5-methylhex-4-enoyl-CoA hydro-lyase, EC 4.2.1.-, 4.2.1.17
   H2O + (2E)-5-methylhexa-2,4-dienoyl-CoA <-> 3-hydroxy-5-methylhex-4-enoyl-CoA  (intracellular)
   Genes: A458_09075 or A458_09540 or A458_11210 or A458_12155

3. 3-hydroxy-3-(4-methylpent-3-en-1-yl)glutaryl-CoA acetate-lyase (7-methyl-3-oxooct-6-enoyl-CoA-forming), EC 4.1.3.26, 4.1.3.4
   4 H(+) + acetate + 7-methyl-3-oxooct-6-enoyl-CoA OK <-> 4 H(+) + 3-hydroxy-3-(4-methylpent-3-en-1-yl)glutaryl-CoA(5-)  (intracellular)
   Genes: A458_04590 or A458_12190

Genes: A458_12155, A458_09075, A458_09540, A458_11210, A458_04590, A458_12190

Subsystem: Geraniol degradation